EMBL GEMs Corynebacterium halotolerans 307 CHAL, a genome-scale metabolic model of Corynebacterium halotolerans 307 CHAL: subsystems with one or two reactions
The model file names no subsystems; reactions are grouped by the subsystem or pathway that their identifiers have in BiGG, VMH, KEGG or MetaCyc, so a group may be only a fragment of its pathway.

Urea cycle and metabolism of amino groups
1. 4-Aminobutyraldehyde:NAD+ oxidoreductase (4ABUTD), EC 1.2.1.3
   4-Aminobutanal + H2O + Nicotinamide adenine dinucleotide phosphate -> 4-Aminobutanoate + 2 H+ + Nicotinamide adenine dinucleotide phosphate - reduced  (cytosol)
   Genes: WP_048741307.1

Aminosugars metabolism
1. Phosphoacetylglucosamine mutase (ACGAMPM), EC 5.4.2.3
   N-Acetyl-D-glucosamine 6-phosphate <-> N-Acetyl-D-glucosamine 1-phosphate  (cytosol)
   Genes: WP_048740142.1

Carbohydrate Metabolism
1. Acetolactate decarboxylase (ACLDC), EC 4.1.1.5
   (S)-2-Acetolactate + H+ -> CO2 + R Acetoin  (cytosol)
   Genes: WP_048742947.1

Propanoate metabolism
1. Acetyl-CoA synthase (propionate) (ACS2), EC 6.2.1.17
   ATP + Coenzyme A + Propionate (n-C3:0) -> AMP + Propanoyl-CoA + Diphosphate  (cytosol)
   Genes: WP_048744167.1

Butanoate metabolism
1. Acetoin dehydrogenase (ACTDa)
   Nicotinamide adenine dinucleotide phosphate + R Acetoin -> H+ + Nicotinamide adenine dinucleotide phosphate - reduced + Diacetyl  (cytosol)
   Genes: WP_048739707.1
2. HCO3 equilibration reaction (HCO3E), EC 4.2.1.1
   CO2 + H2O <-> H+ + Bicarbonate  (cytosol)
   Genes: WP_048744064.1 (can also be spontaneous)

Purine synthesis
1. Adenosine kinase (ADNK3)
   Adenosine + GTP -> AMP + GDP + H+  (cytosol)

Thiamine metabolism
1. 4 amino 5 hydroxymethyl 2 methylpyrimidine synthetase (AHMMPS)
   5-amino-1-(5-phospho-D-ribosyl)imidazole + 2 H+ -> 4-Amino-5-hydroxymethyl-2-methylpyrimidine + Glycolaldehyde + Phosphate  (cytosol)
   Genes: WP_082144284.1

IMP Biosynthesis
1. Phosphoribosylaminoimidazole carboxylase (AIRCr), EC 4.1.1.21
   5-amino-1-(5-phospho-D-ribosyl)imidazole + CO2 <-> 5-amino-1-(5-phospho-D-ribosyl)imidazole-4-carboxylate + H+  (cytosol)
   Genes: (WP_048741927.1 and WP_048741930.1) or (WP_048741927.1 and WP_048743035.1)

Ubiquinone Biosynthesis
1. S-adenosylmethione:2-demthylmenaquinone methyltransferase (menaquinone 8) (AMMQT8)
   2-Demethylmenaquinone 8 + S-Adenosyl-L-methionine + H+ -> S-Adenosyl-L-homocysteine + Menaquinol 8  (cytosol)
   Genes: WP_048740036.1

Starch metabolism
1. Amylose hydrolysis by alpha-1,4-amylase (AMYLe)
   199 H2O + Amylose (n=300 repeat units, alpha-1,4-glc) -> 100 D-Glucose + 100 Maltose  (extracellular space)
   Genes: WP_048742884.1

Glycine, serine and threonine metabolism
1. Betaine-aldehyde dehydrogenase (BETALDHx), EC 1.2.1.8
   Betaine aldehyde + H2O + Nicotinamide adenine dinucleotide -> Glycine betaine + 2 H+ + Nicotinamide adenine dinucleotide - reduced  (cytosol)
   Genes: WP_082144245.1
2. Glycine-cleavage complex (GCCa), EC 1.4.4.2
   Glycine + H+ + Lipoylprotein -> CO2 + S Aminomethyldihydrolipoylprotein  (cytosol)
   Genes: WP_048743164.1

Alternate Carbon and Nitrogen source, Amines and Polyamines Metabolism
1. Betaine-aldehyde dehydrogenase (BETALDHy), EC 1.2.1.8
   Betaine aldehyde + H2O + Nicotinamide adenine dinucleotide phosphate -> Glycine betaine + 2 H+ + Nicotinamide adenine dinucleotide phosphate - reduced  (cytosol)
   Genes: WP_082144245.1

Other Amino Acid Metabolism
1. Choline dehydrogenase (CHOLD), EC 1.1.1.1
   Choline + Nicotinamide adenine dinucleotide -> Betaine aldehyde + H+ + Nicotinamide adenine dinucleotide - reduced  (cytosol)
   Genes: WP_048739621.1

Pyrimidine metabolism
1. DCTP deaminase (DCTPD2), EC 3.5.4.13
   CTP + H+ + H2O -> Ammonium + UTP  (cytosol)
   Genes: WP_048739653.1

Purine metabolism
1. Deoxyguanosine kinase (DGNSK), EC 2.7.1.113, 2.7.1.145, 2.7.1.74
   ATP + Deoxyguanosine -> ADP + DGMP + H+  (cytosol)
2. Nucleoside diphosphate kinase  ATPIDP (NDPK9), EC 2.7.4.6
   ATP + IDP -> ADP + ITP  (cytosol)
   Genes: WP_048739417.1

Glycerolipid metabolism
1. Dihydroxyacetone kinase (DHAK), EC 2.7.1.29
   ATP + Dihydroxyacetone -> ADP + Dihydroxyacetone phosphate + H+  (cytosol)
   Genes: WP_048739845.1 or WP_048743225.1
2. D-Glyceraldehyde dehydrogenase (GLYALDDr), EC 1.2.1.3
   D-Glyceraldehyde + H2O + Nicotinamide adenine dinucleotide -> (R)-Glycerate + 2 H+ + Nicotinamide adenine dinucleotide - reduced  (cytosol)
   Genes: WP_048741307.1 or WP_048741781.1

Folate biosynthesis
1. Dihydroneopterin aldolase (DHNPA_1)
   Dihydroneopterin -> Glycolaldehyde + 2 Amino 4 hydroxy 6 hydroxymethyl 7 8 dihydropteridine  (cytosol)

UTP/CTP de novo Synthesis
1. DHORD3, EC 1.3.3.1
   (S)-Dihydroorotate + Menaquinone 6 <-> Orotate + Menaquinol 6  (cytosol)
   Genes: WP_048743921.1

Riboflavin metabolism
1. GTP cyclohydrolase II (GTPCII)
   GTP + 3 H2O -> Formate + 2 H+ + Diphosphate + 2 5 Diamino 6 hydroxy 4 5 phosphoribosylamino pyrimidine  (cytosol)
   Genes: WP_048743698.1
2. Diaminohydroxyphosphoribosylaminopyrimidine deaminase (DHPPDA)
   H+ + H2O + 2 5 Diamino 6 hydroxy 4 5 phosphoribosylamino pyrimidine -> 5-Amino-6-(5'-phosphoribosylamino)uracil + Ammonium  (cytosol)
   Genes: WP_048743702.1

Fatty acid synthesis
1. Fatty acid biosynthesis (n-C14:1) (FASC141ACP)
   Dodecanoyl-ACP (n-C12:0ACP) + 2 H+ + Malonyl-[acyl-carrier protein] + Nicotinamide adenine dinucleotide phosphate - reduced -> Acyl carrier protein + CO2 + H2O + Nicotinamide adenine dinucleotide phosphate + Cis-tetradec-7-enoyl-[acyl-carrier protein] (n-C14:1)  (cytosol)

Fructose and mannose metabolism
1. D Fructose 1 phosphate D glyceraldehyde 3 phosphate lyase (FBA2), EC 4.1.2.13
   D-Fructose 1-phosphate <-> Dihydroxyacetone phosphate + D-Glyceraldehyde  (cytosol)
2. Mannose 1 phosphate guanylyltransferase (MAN1PT), EC 2.7.7.13
   GTP + H+ + D-Mannose 1-phosphate -> GDP-D-mannose + Diphosphate  (cytosol)
   Genes: WP_048743040.1

Membrane bioenergetics
1. FMN reductase  NADPH dependent (FMNRy)
   FMN + H+ + Nicotinamide adenine dinucleotide phosphate - reduced -> Nicotinamide adenine dinucleotide phosphate + Flavin mononucleotide reduced  (cytosol)

One carbon pool by folate
1. Glycine cleavage complex (GCCb), EC 2.1.2.10
   5,6,7,8-Tetrahydrofolate + S Aminomethyldihydrolipoylprotein -> 5,10-Methylenetetrahydrofolate + Ammonium + Dihydrolipolprotein  (cytosol)
   Genes: WP_082144495.1

Glyoxylate and dicarboxylate metabolism
1. Glycolate oxidase (GLYCTO1), EC 1.1.3.15
   Glycolate + O2 -> Glyoxylate + Hydrogen peroxide  (cytosol)
   Genes: WP_048742408.1
2. Glyoxylate oxidase (GLXO1)
   Glyoxylate + H2O + Nicotinamide adenine dinucleotide -> 2 H+ + Nicotinamide adenine dinucleotide - reduced + Oxalate  (cytosol)
   Genes: WP_048741307.1 or WP_048741781.1

Glyoxylate Metabolism
1. Glycerate kinase (GLYCK), EC 2.7.1.31
   ATP + (R)-Glycerate -> 3-Phospho-D-glycerate + ADP + H+  (cytosol)
   Genes: WP_048744430.1

Glycogen Metabolism
1. Glycogen hydrolysis by samylases (GLYCOe)
   1124 H2O + Glycogen (n=1500 repeat units) (glc alpha 1,4/6 glc) -> 750 D-Glucose + 375 Maltose  (extracellular space)
   Genes: WP_048742884.1

Calvin cycle/Pentose phosphate pathway
1. Glyoxalase I; Ni-dependent (GLYOX_1), EC 4.4.1.5
   (R)-S-Lactoylglutathione <-> Reduced glutathione + Methylglyoxal  (cytosol)

Glutathione metabolism
1. Glutathione peridoxase (GTHPi), EC 1.11.1.9
   2 Reduced glutathione + Hydrogen peroxide -> Oxidized glutathione + 2 H2O  (cytosol)
   Genes: WP_082144604.1
2. Glutathione hydralase (periplasmic) (GTHRDH_syn), EC 3.4.19, 3.4.19.13
   Reduced glutathione + H2O -> Cys-Gly + L-Glutamate  (cytosol)

Tyrosine metabolism
1. 2-hydroxyhepta-2,4-diene-1,7-dioate isomerase (HHDDI)
   2-Hydroxyhepta-2-4-dienedioate <-> 2-Oxohept-3-ene-1,7-dioate  (cytosol)
   Genes: WP_048740677.1 or WP_048742340.1

Glycine, serine, alanine, and threonine metabolism
1. HSDx, EC 1.1.1.3
   L-Homoserine + Nicotinamide adenine dinucleotide <-> L-Aspartate 4-semialdehyde + H+ + Nicotinamide adenine dinucleotide - reduced  (cytosol)
   Genes: WP_048742653.1

Energy Metabolism
1. Ferredoxin NADPH linked hydrogenase (HYDFDN2r)
   2 H2 + Nicotinamide adenine dinucleotide phosphate + Ferredoxin (oxidized form 4:2) <-> 3 H+ + Nicotinamide adenine dinucleotide phosphate - reduced + Ferredoxin (reduced form 4:2)  (cytosol)

Channel-type facilitator
1. Potassium transport out via proton antiport (Kt3r)
   Potassium [cytosol] + H+ [extracellular space] -> H+ [cytosol] + Potassium [extracellular space]
   Genes: WP_048739803.1 or WP_048739941.1 or WP_048743368.1 or WP_053088033.1

Starch and sucrose metabolism
1. Alpha glucosidase (MALT), EC 3.2.1.20
   H2O + Maltose -> 2 D-Glucose  (cytosol)
   Genes: WP_048742884.1
2. Maltose phosphorylase (MPL), EC 2.4.1.8
   Maltose + Phosphate -> D-Glucose + Beta D Glucose 1 phosphate  (cytosol)
   Genes: WP_082144533.1

Inositol phosphate metabolism
1. Myo Inositol 1 phosphate synthase (MI1PS), EC 5.5.1.4
   D-Glucose 6-phosphate -> 1D-myo-Inositol 1-phosphate  (cytosol)
   Genes: WP_048740661.1

1 2 Propanediol Catabolism
1. Methylmalonate-semialdehyde dehydrogenase (propanol) (MMSAD2), EC 1.2.1.87
   Coenzyme A + Nicotinamide adenine dinucleotide + Propanal <-> H+ + Nicotinamide adenine dinucleotide - reduced + Propanoyl-CoA  (cytosol)
   Genes: WP_048742859.1

Inositol Metabolism
1. Methylmalonate-semialdehyde dehydrogenase (malonic semialdehyde) (MMSAD3), EC 1.2.1.27
   Coenzyme A + Malonate semialdehyde + Nicotinamide adenine dinucleotide -> Acetyl-CoA + CO2 + Nicotinamide adenine dinucleotide - reduced  (cytosol)
   Genes: WP_048742859.1

Sugar Metabolism
1. MOTS
   Maltoheptaose -> Maltooligosyltrehalose  (cytosol)
   Genes: WP_048744508.1
2. MOTH
   H2O + Maltooligosyltrehalose -> Maltopentaose + Trehalose  (cytosol)
   Genes: WP_048744522.1

Nicotinate and nicotinamide metabolism
1. NAPRTase (NAPRT), EC 2.4.2.11
   H+ + Nicotinate + 5-Phospho-alpha-D-ribose 1-diphosphate -> Nicotinate D-ribonucleotide + Diphosphate  (cytosol)
   Genes: WP_048739346.1

NAD Metabolism
1. Nicotinamide ribonucleotide phosphohydrolase (NMNHYD), EC 3.1.3.5
   H2O + NMN -> Phosphate + N Ribosylnicotinamide C11H15N2O5  (cytosol)

Biomass and maintenance functions
1. Nucleoside-triphosphatase (ATP) (NTP1), EC 3.6.4.9
   ATP + H2O -> ADP + H+ + Phosphate  (cytosol)
   Genes: WP_048739679.1 or WP_048743050.1 or WP_082144551.1
2. ATP maintenance requirement (ATPM), EC 3.6.1.15, 3.6.1.3, 3.6.1.5
   ATP + H2O -> ADP + H+ + Phosphate  (cytosol)
   Genes: none (spontaneous)

Nitrite metabolism
1. NTRARz
   Nitrate + Reduced thioredoxin -> H2O + Nitrite + Oxidized thioredoxin  (cytosol)
   Genes: WP_048743856.1

Gluconeogenesis
1. Pyruvate dehydrogenase (lipoamide) (PDHa), EC 1.2.4.1
   H+ + Pyruvate + Lipoamide -> CO2 + S-Acetyldihydrolipoamide  (cytosol)
   Genes: WP_048743445.1
2. Pyruvate dehydrogenase (dihydrolipoamide) reversible (PDHbr), EC 2.3.1.12
   Coenzyme A + S-Acetyldihydrolipoamide <-> Acetyl-CoA + Dihydrolipoamide  (cytosol)

Respiration
1. Polyphosphate kinase (PPK2r)
   ATP + Diphosphate -> ADP + Inorganic triphosphate  (cytosol)
   Genes: WP_048743727.1
2. Polyphosphate kinase (PPKr)
   ATP + Phosphate -> ADP + Diphosphate  (cytosol)
   Genes: WP_048743727.1

CoA Biosynthesis
1. 4'-Phosphopantothenate:L-cysteine ligase (PPNCL3), EC 6.3.2.5
   D-4'-Phosphopantothenate + ATP + L-Cysteine -> N-((R)-4-Phosphopantothenoyl)-L-cysteine + AMP + H+ + Diphosphate  (cytosol)
   Genes: WP_048743714.1

Raffinose Metabolism
1. Raffinose hydrolyzing enzyme (RAFH), EC 3.2.1.26
   H2O + Raffinose -> D-Fructose + Melibiose  (cytosol)
   Genes: WP_048742722.1

Nucleotides
1. Sulfate adenylyltransferase (SADT), EC 2.7.7.4
   ATP + H+ + Sulfate -> Adenosine 5'-phosphosulfate + Diphosphate  (cytosol)
   Genes: WP_048739745.1 and WP_048739747.1

Cofactor Metabolism
1. SHCHCS
   Isochorismate + Succinic semialdehyde -> 2-Succinyl-6-hydroxy-2,4-cyclohexadiene-1-carboxylate + Pyruvate  (cytosol)
   Genes: WP_082144279.1
2. SHCHF2
   Fe2+ + Sirohydrochlorin 2 -> 2 H+ + Siroheme  (cytosol)
   Genes: WP_048744024.1

Oxidoreduction of electron transfer metabolites
1. Succinyl-coA reductase (NADPH) (SSCOARy), EC 1.2.1.76
   H+ + Nicotinamide adenine dinucleotide phosphate - reduced + Succinyl-CoA <-> Coenzyme A + Nicotinamide adenine dinucleotide phosphate + Succinic semialdehyde  (cytosol)
   Genes: WP_082144298.1

FUM transport
1. Succinate:fumarate antiporter (SUCFUMt)
   Succinate [cytosol] + Fumarate [extracellular space] <-> Fumarate [cytosol] + Succinate [extracellular space]
   Genes: WP_048743585.1

SUC transport
1. Sucrose transport in via ABC transport (SUCRabc)
   ATP [cytosol] + H2O [cytosol] + Sucrose [extracellular space] -> ADP [cytosol] + H+ [cytosol] + Phosphate [cytosol] + Sucrose [cytosol]

Cofactor and Prosthetic Group Metabolism
1. Hydrogen peroxide reductase (thioredoxin) (THIORDXi), EC 1.11.1.16
   Hydrogen peroxide + Reduced thioredoxin -> 2 H2O + Oxidized thioredoxin  (cytosol)
   Genes: WP_048739367.1 and WP_048740680.1

Tryptophan metabolism
1. Tryptophan transaminase (TRPTA), EC 2.6.1.27
   2-Oxoglutarate + L-Tryptophan <-> L-Glutamate + Indolepyruvate  (cytosol)
   Genes: WP_048742294.1 or WP_048743330.1

UREA CYCLE
1. Urease (UREA), EC 3.5.1.5
   2 H+ + H2O + Urea -> CO2 + 2 Ammonium  (cytosol)
   Genes: WP_048744434.1 and WP_048744439.1 and WP_048744441.1